Organism: Wolinella succinogenes DSM 1740
Category: Metabolite Pathway / Metabolic
Propagated by homology from SMP0001907

Summary:
PreQ0 or 7-cyano-7-carbaguanine is biosynthesized by degrading GTP. GTP first interacts with water through a GTP cyclohydrolase resulting in the release of a formate, a hydrogen ion and a 7,8-dihydroneopterin 3'-triphosphate. The latter compound then interacts with water through a 6-carboxy-5,6,7,8-tetrahydropterin synthase resulting in a acetaldehyde, triphosphate, 2 hydrogen ion and 6-carboxy-5,6,7,8-tetrahydropterin. The latter compound then reacts spontaneously with a hydrogen ion resulting in the release of a ammonium molecule and a 7-carboxy-7-deazaguanine. This compound then interacts with ATP and ammonium through 7-cyano-7-deazaguanine synthase resulting in the release of water, phosphate, ADP, hydrogen ion and a 7-cyano-7-carbaguanine. The degradation of 7-cyano-7-deazaguanine can lead to produce a preQ1 or a queuine by reacting with 3 hydrogen ions and 2 NADPH through a 7-cyano-7-deazaguanine reductase. PreQ1 then interacts with a guanine 34 in tRNA through a tRNA-guanine transglycosylase resulting in a release of a guanine and a 7-aminomethyl-7-deazaguanosine 34 in tRNA. This nucleic acid then interacts with SAM through a S-adenosylmethionine tRNA ribosyltransferase-isomerase resulting in a release of a hydrogen ion, L-methionine, adenine and an epoxyqueuosine

Pathway: PreQ0 Metabolism (SMP0462894, PW481835)